One subsystem of 437897.0 (lanl/friendlyNets), a genome-scale metabolic model of Megamonas funiformis: 3 reactions and 5 genes.
The model file names no subsystems; reactions are grouped by the subsystem or pathway that their identifiers have in BiGG, VMH, KEGG or MetaCyc, so a group may be only a fragment of its pathway.

1. glycerol:NAD+ 2-oxidoreductase, EC 1.1.1.6
   NAD + Glycerol <=> Glycerone + NADH + H+  (cytosol)
   Genes: QIB60681.1 or QIB59876.1

2. ATP:glycerone phosphotransferase, EC 2.7.1.29
   ATP + Glycerone => ADP + H+ + Glycerone-phosphate  (cytosol)
   Genes: QIB61159.1

3. Glycerol:NAD+ oxidoreductase, EC 1.1.1.-, 1.1.1.1, 1.1.1.21
   NAD + Glycerol <=> NADH + H+ + D-Glyceraldehyde  (cytosol)
   Genes: QIB58896.1 or QIB58983.1

Subsystem: Glycerolipid metabolism